Oxidative Phosphorylation in Streptomyces pristinaespiralis
Subsystem of KBase model GCF_001278075.1, a genome-scale metabolic model of Streptomyces pristinaespiralis. It holds 9 reactions and 24 genes.
The model file names no subsystems; reactions are grouped by the subsystem or pathway that their identifiers have in BiGG, VMH, KEGG or MetaCyc, so a group may be only a fragment of its pathway.

1. hydrogenase (ubiquinone-8: 2 protons) (rxn10118_c0), EC 1.18.99.1
   2 H+ [cytosol] + H2 [cytosol] + Ubiquinone-8 [cytosol] → 2 H+ [extracellular space] + Ubiquinol-8 [cytosol]
   Genes: SPRI_RS18955

2. succinate dehyrdogenase (rxn10126_c0)
   FADH2 + Ubiquinone-8 → FAD + H+ + Ubiquinol-8  (cytosol)
   Genes: (SPRI_RS14850 and SPRI_RS03655 and SPRI_RS14845 and SPRI_RS03650 and SPRI_RS13595 and SPRI_RS13590) or SPRI_RS14835 or SPRI_RS14840

3. quinone reductase (rxn08976_c0), EC 1.6.5.2, 1.6.5.3
   NADH + H+ + 2-Demethylmenaquinone 8 → NAD + 2-Demethylmenaquinol 8  (cytosol)
   Genes: SPRI_RS33420 and SPRI_RS22060 and SPRI_RS07315 and SPRI_RS19640 and SPRI_RS34270

4. formate dehydrogenase (quinone-8: 2 protons) (rxn10114_c0), EC 1.2.2.1
   Formate [cytosol] + 3 H+ [cytosol] + Ubiquinone-8 [cytosol] → CO2 [cytosol] + 2 H+ [extracellular space] + Ubiquinol-8 [cytosol]
   Genes: SPRI_RS29130

5. Nitrate reductase (Ubiquinol-8) (rxn10120_c0), EC 1.7.99.4
   2 H+ [cytosol] + Nitrate [cytosol] + Ubiquinol-8 [cytosol] → H2O [cytosol] + 2 H+ [extracellular space] + Nitrite [cytosol] + Ubiquinone-8 [cytosol]
   Genes: SPRI_RS24985 and SPRI_RS33995

6. Nitrate reductase (Menaquinol-8) (rxn10121_c0)
   2 H+ [cytosol] + Nitrate [cytosol] + Menaquinol 8 [cytosol] ⇌ H2O [cytosol] + 2 H+ [extracellular space] + Nitrite [cytosol] + Menaquinone 8 [cytosol]
   Genes: (SPRI_RS24925 and SPRI_RS24930) or (SPRI_RS24985 and SPRI_RS33995)

7. NADH dehydrogenase (menaquinone-8 & 0 protons) (rxn08971_c0), EC 1.6.5.3
   NADH + H+ + Menaquinone 8 → NAD + Menaquinol 8  (cytosol)
   Genes: SPRI_RS33420 and SPRI_RS22060 and SPRI_RS07315 and SPRI_RS19640 and SPRI_RS34270

8. cytochrome oxidase bd (menaquinol-8: 2 protons) (rxn10806_c0)
   0.5 O2 [cytosol] + 2 H+ [cytosol] + Menaquinol 8 [cytosol] → H2O [cytosol] + 2 H+ [extracellular space] + Menaquinone 8 [cytosol]
   Genes: SPRI_RS26575 or SPRI_RS18955 or SPRI_RS26570 or SPRI_RS18960 or SPRI_RS14835 or SPRI_RS03660

9. glycerol-3-phosphate dehydrogenase (menaquinone-8) (rxn08557_c0), EC 1.1.99.5
   Glycerol-3-phosphate + Menaquinone 8 → Glycerone-phosphate + Menaquinol 8  (cytosol)
   Genes: SPRI_RS29285